# Cyanoamino acid metabolism - Salmonella enterica subsp. enterica serovar Heidelberg SL476
KEGG pathway seh00460
Organism: Salmonella enterica subsp. enterica serovar Heidelberg SL476 (Prokaryotes > Bacteria > Enterobacteria > Salmonella)
Derived from the reference map by orthology, which does not show that the pathway is active here.
Class: Metabolism > Metabolism of other amino acids

## Reactions
  L-Aspartate => L-Asparagine. ATP + L-Aspartate + Ammonia <=> AMP + Diphosphate + L-Asparagine (R00483, EC 6.3.1.1). Catalysed by aspartate--ammonia ligase: asnA (SeHA_C4210).
  L-Asparagine => L-Aspartate. L-Asparagine + H2O <=> L-Aspartate + Ammonia (R00485, EC 3.5.1.1). Catalysed by L-asparaginase: ansA (SeHA_C1421), SeHA_C3345, SeHA_C3912; L-asparaginase / beta-aspartyl-peptidase: SeHA_C0977.
  3-Cyano-L-alanine => gamma-Glutamyl-beta-cyanoalanine. 3-Cyano-L-alanine + L-Glutamate <=> gamma-Glutamyl-beta-cyanoalanine + H2O (R03970, EC 2.3.2.2). Catalysed by gamma-glutamyltranspeptidase / glutathione hydrolase: ggt (SeHA_C3863).
  3-Aminopropiononitrile => gamma-Glutamyl-beta-aminopropiononitrile. 3-Aminopropiononitrile + L-Glutamate <=> gamma-Glutamyl-beta-aminopropiononitrile + H2O (R03971, EC 2.3.2.2). Catalysed by gamma-glutamyltranspeptidase / glutathione hydrolase: ggt.
  Dhurrin => (S)-4-Hydroxymandelonitrile. Dhurrin + H2O <=> (S)-4-Hydroxymandelonitrile + beta-D-Glucose (R10035, EC 3.2.1.21). Catalysed by beta-glucosidase: SeHA_C2400.
  Glycine <=> L-Serine. 5,10-Methylenetetrahydrofolate + Glycine + H2O <=> Tetrahydrofolate + L-Serine (R00945, EC 2.1.2.1). Catalysed by glycine hydroxymethyltransferase: glyA (SeHA_C2817).
  Prunasin => Mandelonitrile. Prunasin + H2O <=> Mandelonitrile + D-Glucose (R02558, EC 3.2.1.21). Catalysed by beta-glucosidase: SeHA_C2400.
  Amygdalin => Prunasin. Prunasin + D-Glucose <=> Amygdalin + H2O (R02985, EC 3.2.1.21). Catalysed by beta-glucosidase: SeHA_C2400.
  Lotaustralin => (2R)-2-Hydroxy-2-methylbutanenitrile. Lotaustralin + H2O <=> (2R)-2-Hydroxy-2-methylbutanenitrile + beta-D-Glucose (R10039, EC 3.2.1.21). Catalysed by beta-glucosidase: SeHA_C2400.
  Linamarin => Acetone cyanohydrin. Linamarin + H2O <=> Acetone cyanohydrin + beta-D-Glucose (R10040, EC 3.2.1.21). Catalysed by beta-glucosidase: SeHA_C2400.
